KBase model GCF_000009545.1: Pentose phosphate pathway
Organism: Streptococcus uberis 0140J
15 reactions and 22 genes.
The model file names no subsystems; reactions are grouped by the subsystem or pathway that their identifiers have in BiGG, VMH, KEGG or MetaCyc, so a group may be only a fragment of its pathway.

1. ATP:D-ribose 5-phosphotransferase, EC 2.7.1.15
   ATP + D-Ribose ⇌ ADP + H+ + ribose-5-phosphate  (cytosol)
   Genes: SUB_RS06555

2. D-ribose-5-phosphate aldose-ketose-isomerase, EC 5.3.1.6
   ribose-5-phosphate ⇌ D-Ribulose5-phosphate  (cytosol)
   Genes: SUB_RS05285

3. D-Ribulose-5-phosphate 3-epimerase, EC 5.1.3.1
   D-Ribulose5-phosphate ⇌ D-Xylulose5-phosphate  (cytosol)
   Genes: SUB_RS08175 and SUB_RS01510

4. Sedoheptulose-7-phosphate:D-glyceraldehyde-3-phosphate glycolaldehyde transferase, EC 2.2.1.1
   Glyceraldehyde3-phosphate + Sedoheptulose7-phosphate ⇌ ribose-5-phosphate + D-Xylulose5-phosphate  (cytosol)
   Genes: (SUB_RS01540 and SUB_RS07170) or SUB_RS08735 or SUB_RS08740

5. ATP:D-ribose-5-phosphate diphosphotransferase, EC 2.7.6.1
   ATP + ribose-5-phosphate ⇌ AMP + H+ + PRPP  (cytosol)
   Genes: SUB_RS00200 and SUB_RS04295

6. D-Ribose 1,5-phosphomutase, EC 5.4.2.2, 5.4.2.7
   Ribose 1-phosphate ⇌ ribose-5-phosphate  (cytosol)
   Genes: SUB_RS05280

7. ATP:2-dehydro-3-deoxy-D-gluconate 6-phosphotransferase, EC 2.7.1.178, 2.7.1.45
   ATP + 2-keto-3-deoxygluconate ⇌ ADP + H+ + 2-Keto-3-deoxy-6-phosphogluconate  (cytosol)
   Genes: SUB_RS07990 and SUB_RS06045

8. 2-dehydro-3-deoxy-D-gluconate-6-phosphate D-glyceraldehyde-3-phosphate-lyase, EC 4.1.2.-, 4.1.2.14
   2-Keto-3-deoxy-6-phosphogluconate ⇌ Pyruvate + Glyceraldehyde3-phosphate  (cytosol)
   Genes: SUB_RS07985 and SUB_RS06030

9. sedoheptulose-7-phosphate:D-glyceraldehyde-3-phosphate glyceronetransferase, EC 2.2.1.2
   Glyceraldehyde3-phosphate + Sedoheptulose7-phosphate ⇌ D-fructose-6-phosphate + D-Erythrose4-phosphate  (cytosol)
   Genes: SUB_RS07175 and SUB_RS01535 and SUB_RS00935

10. 2-deoxy-D-ribose-5-phosphate acetaldehyde-lyase (D-glyceraldehyde-3-phosphate-forming), EC 4.1.2.4
   deoxyribose-5-phosphate ⇌ Acetaldehyde + Glyceraldehyde3-phosphate  (cytosol)
   Genes: SUB_RS04790

11. 6-Phospho-D-glucono-1,5-lactone lactonohydrolase, EC 3.1.1.31
   H2O + 6-phospho-D-glucono-1-5-lactone → H+ + 6-Phospho-D-gluconate  (cytosol)
   Genes: SUB_RS05610

12. 6-Phospho-D-gluconate:NADP+ 2-oxidoreductase (decarboxylating), EC 1.1.1.351, 1.1.1.44
   NADP + 6-Phospho-D-gluconate → NADPH + CO2 + D-Ribulose5-phosphate  (cytosol)
   Genes: SUB_RS01110

13. ATP:D-Gluconate 6-phosphotransferase, EC 2.7.1.12
   ATP + GLCN ⇌ ADP + H+ + 6-Phospho-D-gluconate  (cytosol)
   Genes: SUB_RS01120

14. 2-Deoxy-D-ribose 1-phosphate 1,5-phosphomutase, EC 5.4.2.7
   deoxyribose-1-phosphate ⇌ deoxyribose-5-phosphate  (cytosol)
   Genes: SUB_RS05280

15. Deoxyribokinase, EC 2.7.1.15
   ADP + H+ + deoxyribose-5-phosphate ⇌ ATP + Thyminose  (cytosol)
   Genes: SUB_RS06555